Gut microbiome atlas model msp_0315: Transport
Organism: Firmicutes bacterium CAG:145 (metagenomic species pangenome msp_0315)
157 reactions.
The model file names no subsystems; reactions are grouped by the subsystem or pathway that their identifiers have in BiGG, VMH, KEGG or MetaCyc, so a group may be only a fragment of its pathway.

- Cl- [boundary] <-> Cl- [cytosol]. t_Cl, no gene assigned.
- Sulfate [boundary] <-> Sulfate [cytosol]. t_Sulfate, no gene assigned.
- Cu2+ [boundary] <-> Cu2+ [cytosol]. t_Cu2+, no gene assigned.
- Mg [boundary] <-> Mg [cytosol]. t_Mg, no gene assigned.
- Ca2+ [boundary] <-> Ca2+ [cytosol]. t_Ca2+, no gene assigned.
- NH3 [boundary] <-> NH3 [cytosol]. t_NH3, no gene assigned.
- H2O [boundary] <-> H2O [cytosol]. t_H2O, no gene assigned.
- Biomass [boundary] <-> Biomass [cytosol]. t_Biomass, no gene assigned.
- Butyrate [boundary] <-> Butyrate [cytosol]. t_Butyrate, no gene assigned.
- D-Lactate [boundary] <-> D-Lactate [cytosol]. t_D-Lactate, no gene assigned.
- Ethanol [boundary] <-> Ethanol [cytosol]. t_Ethanol, no gene assigned.
- Formate [boundary] <-> Formate [cytosol]. t_Formate, no gene assigned.
- H2 [boundary] <-> H2 [cytosol]. t_H2, no gene assigned.
- L-Lactate [boundary] <-> L-Lactate [cytosol]. t_L-Lactate, no gene assigned.
- Nitrite [boundary] <-> Nitrite [cytosol]. t_Nitrite, no gene assigned.
- Phosphate [boundary] <-> Phosphate [cytosol]. t_Phosphate, no gene assigned.
- Propionate [boundary] <-> Propionate [cytosol]. t_Propionate, no gene assigned.
- O2 [boundary] <-> O2 [cytosol]. t_O2, no gene assigned.
- D-Glucose [boundary] <-> D-Glucose [cytosol]. t_D-Glucose, no gene assigned.
- CO2 [boundary] <-> CO2 [cytosol]. t_CO2, no gene assigned.
- Acetate [boundary] <-> Acetate [cytosol]. t_Acetate, no gene assigned.
- Succinate [boundary] <-> Succinate [cytosol]. t_Succinate, no gene assigned.
- (S,S)-2,3-Butanediol [boundary] <-> (S,S)-2,3-Butanediol [cytosol]. t_(S,S)-2,3-Butanediol, no gene assigned.
- H2S [boundary] <-> H2S [cytosol]. t_H2S, no gene assigned.
- Fe2+ [boundary] <-> Fe2+ [cytosol]. t_Fe2, no gene assigned.
- fe3 [boundary] <-> fe3 [cytosol]. t_fe3, no gene assigned.
- Acetaldehyde [boundary] <-> Acetaldehyde [cytosol]. t_Acetaldehyde, no gene assigned.
- Adenosine [boundary] <-> Adenosine [cytosol]. t_Adenosine, no gene assigned.
- Allantoin [boundary] <-> Allantoin [cytosol]. t_Allantoin, no gene assigned.
- AMP [boundary] <-> AMP [cytosol]. t_AMP, no gene assigned.
- BIOT [boundary] <-> BIOT [cytosol]. t_BIOT, no gene assigned.
- Choline [boundary] <-> Choline [cytosol]. t_Choline, no gene assigned.
- Cytidine [boundary] <-> Cytidine [cytosol]. t_Cytidine, no gene assigned.
- Cytosine [boundary] <-> Cytosine [cytosol]. t_Cytosine, no gene assigned.
- D-Alanine [boundary] <-> D-Alanine [cytosol]. t_DAlanine, no gene assigned.
- Deoxyadenosine [boundary] <-> Deoxyadenosine [cytosol]. t_Deoxyadenosine, no gene assigned.
- Deoxycytidine [boundary] <-> Deoxycytidine [cytosol]. t_Deoxycytidine, no gene assigned.
- Deoxyguanosine [boundary] <-> Deoxyguanosine [cytosol]. t_Deoxyguanosine, no gene assigned.
- Deoxyinosine [boundary] <-> Deoxyinosine [cytosol]. t_Deoxyinosine, no gene assigned.
- Deoxyuridine [boundary] <-> Deoxyuridine [cytosol]. t_Deoxyuridine, no gene assigned.
- D-Ribose [boundary] <-> D-Ribose [cytosol]. t_DRibose, no gene assigned.
- D-Serine [boundary] <-> D-Serine [cytosol]. t_DSerine, no gene assigned.
- GLUM [boundary] <-> GLUM [cytosol]. t_GLUM, no gene assigned.
- Glycerol [boundary] <-> Glycerol [cytosol]. t_Glycerol, no gene assigned.
- GSH [boundary] <-> GSH [cytosol]. t_GSH, no gene assigned.
- Guanine [boundary] <-> Guanine [cytosol]. t_Guanine, no gene assigned.
- H2S2O3 [boundary] <-> H2S2O3 [cytosol]. t_H2S2O3, no gene assigned.
- Heme [boundary] <-> Heme [cytosol]. t_Heme, no gene assigned.
- Homocysteine [boundary] <-> Homocysteine [cytosol]. t_Homocysteine, no gene assigned.
- HYXN [boundary] <-> HYXN [cytosol]. t_HYXN, no gene assigned.
- Inosine [boundary] <-> Inosine [cytosol]. t_Inosine, no gene assigned.
- L-Alanine [boundary] <-> L-Alanine [cytosol]. t_LAlanine, no gene assigned.
- L-Arabinose [boundary] <-> L-Arabinose [cytosol]. t_LArabinose, no gene assigned.
- L-Arginine [boundary] <-> L-Arginine [cytosol]. t_LArginine, no gene assigned.
- L-Asparagine [boundary] <-> L-Asparagine [cytosol]. t_LAsparagine, no gene assigned.
- L-Aspartate [boundary] <-> L-Aspartate [cytosol]. t_LAspartate, no gene assigned.
- L-Cysteine [boundary] <-> L-Cysteine [cytosol]. t_LCysteine, no gene assigned.
- L-Glutamate [boundary] <-> L-Glutamate [cytosol]. t_LGlutamate, no gene assigned.
- L-Glutamine [boundary] <-> L-Glutamine [cytosol]. t_LGlutamine, no gene assigned.
- L-Histidine [boundary] <-> L-Histidine [cytosol]. t_LHistidine, no gene assigned.
- L-Inositol [boundary] <-> L-Inositol [cytosol]. t_LInositol, no gene assigned.
- L-Isoleucine [boundary] <-> L-Isoleucine [cytosol]. t_LIsoleucine, no gene assigned.
- L-Leucine [boundary] <-> L-Leucine [cytosol]. t_LLeucine, no gene assigned.
- L-Lysine [boundary] <-> L-Lysine [cytosol]. t_LLysine, no gene assigned.
- L-Methionine [boundary] <-> L-Methionine [cytosol]. t_LMethionine, no gene assigned.
- L-Phenylalanine [boundary] <-> L-Phenylalanine [cytosol]. t_LPhenylalanine, no gene assigned.
- L-Threonine [boundary] <-> L-Threonine [cytosol]. t_LThreonine, no gene assigned.
- L-Tryptophan [boundary] <-> L-Tryptophan [cytosol]. t_LTryptophan, no gene assigned.
- L-Tyrosine [boundary] <-> L-Tyrosine [cytosol]. t_LTyrosine, no gene assigned.
- L-Valine [boundary] <-> L-Valine [cytosol]. t_LValine, no gene assigned.
- Niacin [boundary] <-> Niacin [cytosol]. t_Niacin, no gene assigned.
- Ornithine [boundary] <-> Ornithine [cytosol]. t_Ornithine, no gene assigned.
- PPi [boundary] <-> PPi [cytosol]. t_PPi, no gene assigned.
- Pyridoxol [boundary] <-> Pyridoxol [cytosol]. t_Pyridoxol, no gene assigned.
- XAN [boundary] <-> XAN [cytosol]. t_XAN, no gene assigned.
- 5'-Deoxyadenosine [boundary] <-> 5'-Deoxyadenosine [cytosol]. t_5Deoxyadenosine, no gene assigned.
- Acetoacetate [boundary] <-> Acetoacetate [cytosol]. t_Acetoacetate, no gene assigned.
- BET [boundary] <-> BET [cytosol]. t_BET, no gene assigned.
- Calomide [boundary] <-> Calomide [cytosol]. t_Calomide, no gene assigned.
- Citrate [boundary] <-> Citrate [cytosol]. t_Citrate, no gene assigned.
- Cys-Gly [boundary] <-> Cys-Gly [cytosol]. t_CysGly, no gene assigned.
- Glycine [boundary] <-> Glycine [cytosol]. t_Glycine, no gene assigned.
- Glycolaldehyde [boundary] <-> Glycolaldehyde [cytosol]. t_Glycolaldehyde, no gene assigned.
- L-Proline [boundary] <-> L-Proline [cytosol]. t_LProline, no gene assigned.
- Methanol [boundary] <-> Methanol [cytosol]. t_Methanol, no gene assigned.
- N-Acetyl-D-glucosamine [boundary] <-> N-Acetyl-D-glucosamine [cytosol]. t_NAcetylDglucosamine, no gene assigned.
- PM [boundary] <-> PM [cytosol]. t_PM, no gene assigned.
- Putrescine [boundary] <-> Putrescine [cytosol]. t_Putrescine, no gene assigned.
- Pyridoxal [boundary] <-> Pyridoxal [cytosol]. t_Pyridoxal, no gene assigned.
- Riboflavin [boundary] <-> Riboflavin [cytosol]. t_Riboflavin, no gene assigned.
- Sorbitol [boundary] <-> Sorbitol [cytosol]. t_Sorbitol, no gene assigned.
- Spermidine [boundary] <-> Spermidine [cytosol]. t_Spermidine, no gene assigned.
- Sucrose [boundary] <-> Sucrose [cytosol]. t_Sucrose, no gene assigned.
- Taurine [boundary] <-> Taurine [cytosol]. t_Taurine, no gene assigned.
- Thiamin [boundary] <-> Thiamin [cytosol]. t_Thiamin, no gene assigned.
- Thymidine [boundary] <-> Thymidine [cytosol]. t_Thymidine, no gene assigned.
- Thyminose [boundary] <-> Thyminose [cytosol]. t_Thyminose, no gene assigned.
- Tryptamine [boundary] <-> Tryptamine [cytosol]. t_Tryptamine, no gene assigned.
- Tyramine [boundary] <-> Tyramine [cytosol]. t_Tyramine, no gene assigned.
- Uracil [boundary] <-> Uracil [cytosol]. t_Uracil, no gene assigned.
- Uridine [boundary] <-> Uridine [cytosol]. t_Uridine, no gene assigned.
- Mn2+ [boundary] <-> Mn2+ [cytosol]. t_Mn2+, no gene assigned.
- Formaldehyde [boundary] <-> Formaldehyde [cytosol]. t_Formaldehyde, no gene assigned.
- Fumarate [boundary] <-> Fumarate [cytosol]. t_Fumarate, no gene assigned.
- Oxidized glutathione [boundary] <-> Oxidized glutathione [cytosol]. t_Oxidized glutathione, no gene assigned.
- Adenine [boundary] <-> Adenine [cytosol]. t_Adenine, no gene assigned.
- Nicotinamide [boundary] <-> Nicotinamide [cytosol]. t_Nicotinamide, no gene assigned.
- Co2+ [boundary] <-> Co2+ [cytosol]. t_Co2+, no gene assigned.
- D-Glutamate [boundary] <-> D-Glutamate [cytosol]. t_D-Glutamate, no gene assigned.
- Nitrate [boundary] <-> Nitrate [cytosol]. t_Nitrate, no gene assigned.
- Chorismate [boundary] <-> Chorismate [cytosol]. t_Chorismate, no gene assigned.
- Folate [boundary] <-> Folate [cytosol]. t_Folate, no gene assigned.
- N-Acetyl-D-mannosamine [boundary] <-> N-Acetyl-D-mannosamine [cytosol]. t_N-Acetyl-D-mannosamine, no gene assigned.
- Siroheme [boundary] <-> Siroheme [cytosol]. t_Siroheme, no gene assigned.
- Menaquinone 7 [boundary] <-> Menaquinone 7 [cytosol]. t_Menaquinone 7, no gene assigned.
- NADH [cytosol] + 5 H+ [cytosol] + Menaquinone 7 [cytosol] -> NAD [cytosol] + mql7 [cytosol] + 4 H+ [extracellularC]. NADH dehydrogenase (menaquinone-7 & 4 protons) (EC 1.6.5.3), no gene assigned.
- NADH [cytosol] + 3 H+ [cytosol] + Menaquinone 7 [cytosol] -> NAD [cytosol] + mql7 [cytosol] + 2 H+ [extracellularC]. NADH dehydrogenase (Menaquinone 7 & 2 protons), no gene assigned.
- 2-Demethylmenaquinone 8 [boundary] <-> 2-Demethylmenaquinone 8 [cytosol]. t_2-Demethylmenaquinone 8, no gene assigned.
- NADH [cytosol] + 2-Demethylmenaquinone 8 [cytosol] + H+ [extracellularC] -> NAD [cytosol] + 2-Demethylmenaquinol 8 [cytosol]. NADH dehydrogenase (demethylmenaquinone-8 & 3 protons) (periplasm) (EC 1.6.5.3), no gene assigned.
- NADH [cytosol] + 3.8 H+ [cytosol] + 2-Demethylmenaquinone 8 [cytosol] -> NAD [cytosol] + 2-Demethylmenaquinol 8 [cytosol] + 2.8 H+ [extracellularC]. NADH dehydrogenase (demethylmenaquinone-8 & 2.8 protons) (EC 1.6.5.3), no gene assigned.
- Menaquinone 8 [boundary] <-> Menaquinone 8 [cytosol]. t_Menaquinone 8, no gene assigned.
- NADH [cytosol] + 4 H+ [cytosol] + Menaquinone 8 [cytosol] -> NAD [cytosol] + Menaquinol 8 [cytosol] + 3 H+ [extracellularC]. NADH dehydrogenase (menaquinone-8 & 3 protons) (periplasm) (EC 1.6.5.3), no gene assigned.
- NADH [cytosol] + 3 H+ [cytosol] + Menaquinone 8 [cytosol] -> NAD [cytosol] + Menaquinol 8 [cytosol] + 2 H+ [extracellularC]. NADH dehydrogenase (menaquinone-8 & 2 protons) (EC 1.6.5.3), no gene assigned.
- Ubiquinone-8 [boundary] <-> Ubiquinone-8 [cytosol]. t_Ubiquinone-8, no gene assigned.
- 2-Oxobutyrate [boundary] <-> 2-Oxobutyrate [cytosol]. t_2-Oxobutyrate, no gene assigned.
- 3MOP [boundary] <-> 3MOP [cytosol]. t_3MOP, no gene assigned.
- Glycerol-3-phosphate [boundary] <-> Glycerol-3-phosphate [cytosol]. t_Glycerol-3-phosphate, no gene assigned.
- H+ [boundary] <-> H+ [cytosol]. t_H+, no gene assigned.
- indol [boundary] <-> indol [cytosol]. t_indol, no gene assigned.
- Nicotinamide ribonucleotide [boundary] <-> Nicotinamide ribonucleotide [cytosol]. t_Nicotinamide ribonucleotide, no gene assigned.
- PAN [boundary] <-> PAN [cytosol]. t_PAN, no gene assigned.
- Pyridoxal phosphate [boundary] <-> Pyridoxal phosphate [cytosol]. t_Pyridoxal phosphate, no gene assigned.
- Zn2+ [boundary] <-> Zn2+ [cytosol]. t_Zn2+, no gene assigned.
- 1,2-Diacyl-sn-glycerol dioctadecanoyl [boundary] <-> 1,2-Diacyl-sn-glycerol dioctadecanoyl [cytosol]. t_1,2-Diacyl-sn-glycerol dioctadecanoyl, no gene assigned.
- meso-2,6-Diaminopimelate [boundary] <-> meso-2,6-Diaminopimelate [cytosol]. t_meso-2,6-Diaminopimelate, no gene assigned.
- L-Serine [boundary] <-> L-Serine [cytosol]. t_L-Serine, no gene assigned.
- D-Fructose [boundary] <-> D-Fructose [cytosol]. t_D-Fructose, no gene assigned.
- D-Mannose [boundary] <-> D-Mannose [cytosol]. t_D-Mannose, no gene assigned.
- Oxalate [boundary] <-> Oxalate [cytosol]. t_Oxalate, no gene assigned.
- Arabinan [boundary] <-> Arabinan [cytosol]. t_Arabinan, no gene assigned.
- Starch [boundary] <-> Starch [cytosol]. t_Starch, no gene assigned.
- octanoate [boundary] <-> octanoate [cytosol]. t_octanoate, no gene assigned.
- Melibiose [boundary] <-> Melibiose [cytosol]. t_Melibiose, no gene assigned.
- Linolenate [boundary] <-> Linolenate [cytosol]. t_Linolenate, no gene assigned.
- Amylose [boundary] <-> Amylose [cytosol]. t_Amylose, no gene assigned.
- Linoleate [boundary] <-> Linoleate [cytosol]. t_Linoleate, no gene assigned.
- Melitose [boundary] <-> Melitose [cytosol]. t_Raffinose_Melitose, no gene assigned.
- Isovaleric acid [boundary] <-> Isovaleric acid [cytosol]. t_Isovaleric_acid, no gene assigned.
- H2O2 [boundary] <-> H2O2 [cytosol]. t_H2O2, no gene assigned.
- NO [boundary] <-> NO [cytosol]. t_Nitric_oxide, no gene assigned.
- NADH [cytosol] + 4 H+ [cytosol] + Ubiquinone-8 [cytosol] -> NAD [cytosol] + Ubiquinol-8 [cytosol] + 3 H+ [extracellularC]. NADH dehydrogenase (ubiquinone-8 & 3 protons) (periplasm) (EC 1.6.5.3), no gene assigned.
- QH2 [cytosol] -> Q [cytosol] + 2 H+ [extracellularC]. NADH:ubiquinone oxidoreductase (EC 1.6.5.3, 1.6.99.3), no gene assigned.
- NADH [cytosol] + 5 H+ [cytosol] + Ubiquinone-8 [cytosol] -> NAD [cytosol] + Ubiquinol-8 [cytosol] + 4 H+ [extracellularC]. NADH dehydrogenase (ubiquinone-8 & 4 protons) (EC 1.6.5.3), no gene assigned.
- NADH [cytosol] + 5 H+ [cytosol] + methylmenaquinone 7 [cytosol] -> NAD [cytosol] + methymenaquinol 7 [cytosol] + 4 H+ [extracellularC]. NADH dehydrogenase (methylmenaquinone-7 & 4 protons) (EC 1.6.5.3), no gene assigned.
- NADH [cytosol] + 4.5 H+ [cytosol] + Ubiquinone-8 [cytosol] -> NAD [cytosol] + Ubiquinol-8 [cytosol] + 3.5 H+ [extracellularC]. NADH dehydrogenase (ubiquinone-8 & 3.5 protons) (EC 1.6.5.3), no gene assigned.
- Sulfite [boundary] <-> Sulfite [cytosol]. t_Sulfite, no gene assigned.
- N2 [boundary] <-> N2 [cytosol]. t_Nitrogen, no gene assigned.